AGORA2 Ruminococcus albus 7: Selenoamino acid metabolism
Organism: Ruminococcus albus 7
3 reactions and 4 genes.

1. Cystathionine Gamma-Lyase (HMR_7137), EC 4.4.1.1
   H2O + selenomethionine <-> 2-Oxobutanoate + Methaneselenol + Ammonium  (cytosol)
   Genes: 697329.1.3208.peg

2. Se-Adenosylselenohomocysteine Hydrolase (SEAHCYSHYD), EC 3.3.1.1
   H2O + Se-Adenosylselenohomocysteine -> Adenosine + Selenohomocysteine  (cytosol)
   Genes: g.242552.CDS.3426 or g.242552.CDS.1668

3. Selanocystathionine Beta-Synthase (SELCYSTS), EC 4.2.1.22
   Selenohomocysteine + L-serine -> H2O + Selenocystathionine  (cytosol)
   Genes: g.242552.CDS.577